One subsystem of 1262839.0 (lanl/friendlyNets), a genome-scale metabolic model of Clostridium sp. CAG:780: 3 reactions.
The model file names no subsystems; reactions are grouped by the subsystem or pathway that their identifiers have in BiGG, VMH, KEGG or MetaCyc, so a group may be only a fragment of its pathway.

1. RXN-9277, EC 1.14.13.-
   NADPH + O2 + H+ + 3-Octaprenyl-4-hydroxybenzoate → 3,4-dihydroxy-5-all-trans-octaprenylbenzoate + H2O + NADP  (cytosol)

2. 3-octaprenyl-4,5-dihydroxybenzoate methyltransferase, EC 2.1.1.114
   S-Adenosyl-L-methionine + 3,4-dihydroxy-5-all-trans-octaprenylbenzoate → S-Adenosyl-homocysteine + H+ + 3-(3,7,11,15,19,23-octamethyltetracosa-2,6,10,14,18,22-hexaenyl) -4-hydroxy-5-methoxy-benzoic acid  (cytosol)

3. RXN-9283, EC 4.1.1.-
   3-(3,7,11,15,19,23-octamethyltetracosa-2,6,10,14,18,22-hexaenyl) -4-hydroxy-5-methoxy-benzoic acid + H+ → CO2 + 2-Octaprenyl-6-methoxyphenol  (cytosol)

Subsystem: ubiquinol-8 biosynthesis (eukaryotic)